Biosynthesis of unsaturated fatty acids in Vibrio vulnificus (strain MO6-24/O)
Subsystem of Path2Models BMID000000141023, a genome-scale metabolic model of Vibrio vulnificus (strain MO6-24/O). It holds 11 reactions and 17 genes.
The model assigns no subsystems; reactions are grouped by the KEGG pathway of their KEGG reaction, so a group may be only a fragment of its pathway. Arrows are two-way because the pipeline did not curate directions.

1. R07764, EC 4.2.1.134
   H2O + (2E)-Octadecenoyl-[acp] ⇌ 3-Hydroxyoctadecanoyl-[acp]  (intracellular)
   Genes: VVMO6_00757
   KEGG R07764

2. R07763, EC 1.1.1.100
   H(+) + 3-Oxostearoyl-[acp] + NADPH ⇌ 3-Hydroxyoctadecanoyl-[acp] + NADP(+)  (intracellular)
   Genes: VVMO6_01942 or VVMO6_02160 or VVMO6_03953
   KEGG R07763

3. R07759, EC 1.1.1.-, 1.1.1.211, 1.1.1.330
   H(+) + 3-oxooctadecanoyl-CoA(4-) + NADPH ⇌ 3-hydroxyoctadecanoyl-CoA(4-) + NADP(+)  (intracellular)
   Genes: VVMO6_01942 or VVMO6_02160 or VVMO6_03953
   KEGG R07759

4. R07762, EC 2.3.1.179, 2.3.1.199, 2.3.1.41
   CO(2) + 3-Oxostearoyl-[acp] + holo-[acyl-carrier protein] ⇌ carboxyacetyl-[acyl-carrier protein] + palmitoyl-[acyl-carrier protein]  (intracellular)
   Genes: VVMO6_01940 or VVMO6_02161 or VVMO6_00870 or VVMO6_02158
   KEGG R07762

5. R07951, EC 4.2.1.-
   H2O + (2E,6Z,9Z,12Z,15Z,18Z)-Tetracosahexa-2,6,9,12,15,18-enoyl-CoA ⇌ (6Z,9Z,12Z,15Z,18Z)-3-Hydroxytetracosapenta-6,9,12,15,18-enoyl-CoA  (intracellular)
   Genes: VVMO6_00859 or VVMO6_02953
   KEGG R07951

6. Palmitoyl-CoA hydrolase, EC 3.1.2.2, 3.1.2.22
   H2O + palmitoyl-CoA ⇌ H(+) + palmitate + CoA  (intracellular)
   Genes: VVMO6_02005 or VVMO6_02093 or VVMO6_03759 or VVMO6_02173 or VVMO6_02644
   KEGG R01274

7. Stearoyl-CoA hydrolase, EC 3.1.2.2, 3.1.2.20
   H2O + stearoyl-CoA(4-) ⇌ H(+) + CoA + stearate  (intracellular)
   Genes: VVMO6_02093 or VVMO6_03759
   KEGG R08174

8. Acyl-[acyl-carrier-protein],hydrogen-donor:oxygen oxidoreductase, EC 1.14.19.2
   Oleoyl-[acyl-carrier protein] + 2 H2O + an oxidized electron acceptor ⇌ Octadecanoyl-[acyl-carrier protein] + AH2 + dioxygen  (intracellular)
   Genes: VVMO6_03518
   KEGG R03370

9. steroyl-CoA,hydrogen-donor:oxygen oxidoreductase, EC 1.14.19.1
   2 H(+) + 2 ferrocytochrome b5 + stearoyl-CoA(4-) + dioxygen ⇌ 2 ferricytochrome b5 + 2 H2O + oleoyl-CoA(4-)  (intracellular)
   Genes: VVMO6_03518 or MetaCyc_GJJH_3650_MONOMER
   KEGG R02222

10. Oleoyl-CoA hydrolase, EC 3.1.2.-, 3.1.2.2, 3.1.2.20
   H2O + oleoyl-CoA(4-) ⇌ H(+) + CoA + oleate  (intracellular)
   Genes: VVMO6_02093 or VVMO6_03759
   KEGG R08176

11. R07935, EC 4.2.1.-, 4.2.1.74
   H2O + (2E,6Z,9Z,12Z,15Z,18Z,21Z)-Tetracosahepta-2,6,9,12,15,18,21-enoyl- CoA ⇌ (6Z,9Z,12Z,15Z,18Z,21Z)-3-Hydroxytetracosahexa-6,9,12,15,18,21- enoyl-CoA  (intracellular)
   Genes: VVMO6_00859 or VVMO6_02953
   KEGG R07935

Genes: VVMO6_00757, VVMO6_01940, VVMO6_02161, VVMO6_00870, VVMO6_02158, VVMO6_01942, VVMO6_02160, VVMO6_03953, VVMO6_00859, VVMO6_02953, VVMO6_02005, VVMO6_02093, VVMO6_03759, VVMO6_02173, VVMO6_02644, VVMO6_03518, MetaCyc_GJJH_3650_MONOMER